Vitamin B6 metabolism in Eubacterium cylindroides T2 87
Subsystem of AGORA2 Eubacterium cylindroides T2 87, a genome-scale metabolic model of Eubacterium cylindroides T2 87, version 2.01. It holds 3 reactions and 2 genes.

reaction | equation | compartment | EC | gene rule | PMID
PLPS: Pyridoxine biosynthesis glutamine amidotransferase | Glyceraldehyde 3-phosphate + L-glutamine + D-ribulose 5-phosphate(2-) -> L-glutamate + 3 H2O + H+ + phosphate + Pyridoxal 5-phosphate | cytosol | 2.4.2.- | - | -
OHPBAT: O-Phospho-4-hydroxy-L-threonine:2-oxoglutarate aminotransferase | L-glutamate + 2-Oxo-3-hydroxy-4-phosphobutanoate <-> 2-Oxoglutarate + O-Phospho-4-hydroxy-L-threonine | cytosol | 2.6.1.52 | 717960.3.1081.peg | -
4HTHRS: 4-Hydroxy-L-threonine synthase | H2O + O-Phospho-4-hydroxy-L-threonine -> 4-Hydroxy-L-threonine + phosphate | cytosol | 4.2.3.1 | g.3100.peg.978 | -

Genes: g.3100.peg.978, 717960.3.1081.peg